Organism: Rattus norvegicus
Category: Metabolic

## Description
A triglyceride (TG, triacylglycerol, TAG, or triacylglyceride) is an ester derived from glycerol and three fatty acids. Triglycerides are the main constituents of body fat in humans and other animals, as well as vegetable fat. They are also present in the blood to enable the bidirectional transference of adipose fat and blood glucose from the liver, and are a major component of human skin oils (Wikipedia). De novo biosynthesis of triglycerides is also known as the phosphatidic acid pathway, and it is mainly associated with the liver and adipose tissue. All membrane-localized enzymes are coloured dark green in the image. First, dihydroxyacetone phosphate (or glycerone phosphate) from glycolysis is used by the cytosolic enzyme glycerol-3-phosphate dehydrogenase [NAD(+)] to synthesize sn-glycerol 3-phosphate. Second, the mitochondrial outer membrane enzyme glycerol-3-phosphate acyltransferase esterifies an acyl-group to the sn-1 position of sn-glycerol 3-phosphate to form 1-acyl-sn-glycerol 3-phosphate (lysophosphatidic acid or LPA). The next three steps are localized to the endoplasmic reticulum membrane. The enzyme 1-acyl-sn-glycerol-3-phosphate acyltransferase converts LPA into phosphatidic acid (1,2-diacyl-sn-glycerol 3-phosphate) by esterifying an acyl-group to the sn-2 position of the glycerol backbone. Next, magnesium-dependent phosphatidate phosphatase catalyzes the conversion of phosphatidic acid into diacylglycerol. Last, the enzyme diacylglycerol O-acyltransferase synthesizes triacylglycerol from diacylglycerol and a fatty acyl-CoA.

## Proteins
Glycerol-3-phosphate dehydrogenase [NAD(+)] (Gpd1l, D3ZAP9); Glycerol-3-phosphate acyltransferase 2, mitochondrial (Gpat2, D3ZI76); 1-acylglycerol-3-phosphate O-acyltransferase 1; Lipin 2; Diacylglycerol O-acyltransferase 1 (Dgat1, Q9ERM3)

## Metabolites
Coenzyme A; DG(20:3(5Z,8Z,11Z)/22:1(13Z)/0:0); Dihydroxyacetone phosphate; Erucoyl-CoA; Glycerol 3-phosphate; Hydrogen Ion; LPA(20:3(5Z,8Z,11Z)/0:0); Meadoyl-CoA; NAD; NADH; PA(20:3(5Z,8Z,11Z)/22:1(13Z)); Phosphate; TG(20:3(5Z,8Z,11Z)/22:1(13Z)/24:0); Tetracosanoyl-CoA; Water

## Steps
1. NADH + Dihydroxyacetone phosphate + Hydrogen Ion => NAD + Glycerol 3-phosphate; catalysed by Glycerol-3-phosphate dehydrogenase [NAD(+)], cytoplasmic (Gpd1l)
2. Meadoyl-CoA + Glycerol 3-phosphate => Coenzyme A + LPA(20:3(5Z,8Z,11Z)/0:0); catalysed by Glycerol-3-phosphate acyltransferase 2, mitochondrial (Gpat2)
3. Transport: LPA(20:3(5Z,8Z,11Z)/0:0) [Mitochondrial Outer Membrane] => LPA(20:3(5Z,8Z,11Z)/0:0) [Endoplasmic Reticulum Membrane]
4. LPA(20:3(5Z,8Z,11Z)/0:0) + Erucoyl-CoA => Coenzyme A + PA(20:3(5Z,8Z,11Z)/22:1(13Z)); catalysed by 1-acylglycerol-3-phosphate O-acyltransferase 1
5. Water + PA(20:3(5Z,8Z,11Z)/22:1(13Z)) => Phosphate + DG(20:3(5Z,8Z,11Z)/22:1(13Z)/0:0); catalysed by Lipin 2
6. Tetracosanoyl-CoA + DG(20:3(5Z,8Z,11Z)/22:1(13Z)/0:0) => Coenzyme A + TG(20:3(5Z,8Z,11Z)/22:1(13Z)/24:0); catalysed by Diacylglycerol O-acyltransferase (Dgat1)

## Linked pathways
Glycolysis via Dihydroxyacetone phosphate

Pathway: De Novo Triacylglycerol Biosynthesis TG(20:3(5Z,8Z,11Z)/22:1(13Z)/24:0) (SMP0091940, PW092961)